Biosynthesis of cofactors - Candidatus Portiera aleyrodidarum BT-B-HRs
KEGG pathway ple01240
Organism: Candidatus Portiera aleyrodidarum BT-B-HRs (Prokaryotes > Bacteria > other Gammaproteobacteria > Portiera)
Genes are placed on KEGG's reference pathway by orthology. The organism may not use every step.
Class: Pathway map

Lipoic acid biosynthesis, plants and bacteria, octanoyl-ACP => dihydrolipoyl-E2/H (module M00881, partly present)
1. Octanoyl-[acp] => [Lipoyl-carrier protein E2]-N6-octanoyl-L-lysine. Reaction R12427. No gene is listed for this step.
2. [Lipoyl-carrier protein E2]-N6-octanoyl-L-lysine => Enzyme N6-(dihydrolipoyl)lysine. [Lipoyl-carrier protein E2]-N6-octanoyl-L-lysine + [Fe-S] cluster scaffold protein carrying a [4Fe-4S]2+ cluster + 2 S-Adenosyl-L-methionine + 2 Reduced [2Fe-2S] ferredoxin + 8 H+ <=> Enzyme N6-(dihydrolipoyl)lysine + [Fe-S] cluster scaffold protein + 2 Hydrogen sulfide + 4 Fe2+ + 2 L-Methionine + 2 5'-Deoxyadenosine + 2 Oxidized [2Fe-2S] ferredoxin (R12423, EC 2.8.1.8). Catalysed by lipoyl synthase: lipA (B186_229).
3. From the substrate of step 1: Octanoyl-[acp] => [Glycine cleavage system H]-N6-octanoyl-L-lysine. Reaction R12428. No gene is listed for this step.
4. [Glycine cleavage system H]-N6-octanoyl-L-lysine => Dihydrolipoylprotein. [Glycine cleavage system H]-N6-octanoyl-L-lysine + [Fe-S] cluster scaffold protein carrying a [4Fe-4S]2+ cluster + 2 S-Adenosyl-L-methionine + 2 Reduced [2Fe-2S] ferredoxin + 8 H+ <=> Dihydrolipoylprotein + [Fe-S] cluster scaffold protein + 2 Hydrogen sulfide + 4 Fe2+ + 2 L-Methionine + 2 5'-Deoxyadenosine + 2 Oxidized [2Fe-2S] ferredoxin (R12424, EC 2.8.1.8). Catalysed by lipoyl synthase: lipA.

Further reactions
* L-Glutamate => L-Glutamyl-tRNA(Glu). tRNA(Glu) + L-Glutamate + ATP <=> L-Glutamyl-tRNA(Glu) + Diphosphate + AMP (R05578, EC 6.1.1.17). Catalysed by glutamyl-tRNA synthetase: gltX (B186_122).
* L-Glutamine => Carbamoyl phosphate. 2 ATP + L-Glutamine + HCO3- + H2O <=> 2 ADP + Orthophosphate + L-Glutamate + Carbamoyl phosphate (R00575, EC 6.3.5.5). Catalysed by carbamoyl-phosphate synthase large subunit: carB (B186_190); carbamoyl-phosphate synthase small subunit: carA (B186_189).
* Heme => Heme O. Heme + H2O + trans,trans-Farnesyl diphosphate <=> Heme O + Diphosphate (R07411, EC 2.5.1.141). Catalysed by heme o synthase: cyoE (B186_138).
* Enzyme N6-(dihydrolipoyl)lysine <=> Enzyme N6-(lipoyl)lysine. Enzyme N6-(dihydrolipoyl)lysine + NAD+ <=> Enzyme N6-(lipoyl)lysine + NADH + H+ (R07618, EC 1.8.1.4). Catalysed by dihydrolipoyl dehydrogenase: lpd (B186_125).
